Nucleotide metabolism - Moritella sp. 24
KEGG pathway mori01232
Organism: Moritella sp. 24 (Prokaryotes > Bacteria > other Gammaproteobacteria > Alteromonadales)
Derived from the reference map by orthology, which does not show that the pathway is active here.
Only part of this genome's gene assignments is listed here.
Class: Pathway map

## Reactions
Xanthosine 5'-phosphate => GMP. ATP + Xanthosine 5'-phosphate + Ammonia <=> AMP + Diphosphate + GMP (R01230, EC 6.3.5.2). Catalysed by GMP synthase (glutamine-hydrolysing): guaA (HWV00_03970).
Xanthosine 5'-phosphate => GMP. ATP + Xanthosine 5'-phosphate + L-Glutamine + H2O <=> AMP + Diphosphate + GMP + L-Glutamate (R01231, EC 6.3.5.2). Catalysed by GMP synthase (glutamine-hydrolysing): guaA.
Hypoxanthine => IMP. IMP + Diphosphate <=> Hypoxanthine + 5-Phospho-alpha-D-ribose 1-diphosphate (R01132, EC 2.4.2.8). Catalysed by hypoxanthine phosphoribosyltransferase: hpt (HWV00_17630).
Guanine => GMP. GMP + Diphosphate <=> Guanine + 5-Phospho-alpha-D-ribose 1-diphosphate (R01229, EC 2.4.2.8). Catalysed by hypoxanthine phosphoribosyltransferase: hpt.
Uridine => UMP. ATP + Uridine <=> ADP + UMP (R00964, EC 2.7.1.48). Catalysed by uridine kinase: udk (HWV00_11345).
Uridine => UMP. GTP + Uridine <=> GDP + UMP (R00968, EC 2.7.1.48). Catalysed by uridine kinase: udk.
Uridine <=> Uracil. Uridine + Orthophosphate <=> Uracil + alpha-D-Ribose 1-phosphate (R01876, EC 2.4.2.3). Catalysed by uridine phosphorylase: udp (HWV00_07875).
Cytidine => CMP. ATP + Cytidine <=> ADP + CMP (R00513, EC 2.7.1.48). Catalysed by uridine kinase: udk.
Cytidine => CMP. GTP + Cytidine <=> GDP + CMP (R00517, EC 2.7.1.48). Catalysed by uridine kinase: udk.
dTTP => dTMP. dTTP + H2O <=> dTMP + Diphosphate (R11323, EC 3.6.1.9, 3.6.1.-). Catalysed by nucleoside triphosphate diphosphatase: mazG (HWV00_02425); nucleoside triphosphate pyrophosphatase: maf (HWV00_19710).
Xanthine => Xanthosine 5'-phosphate. Xanthosine 5'-phosphate + Diphosphate <=> Xanthine + 5-Phospho-alpha-D-ribose 1-diphosphate (R02142, EC 2.4.2.8). Catalysed by hypoxanthine phosphoribosyltransferase: hpt.
ATP => AMP. ATP + H2O <=> AMP + Diphosphate (R00087, EC 3.6.1.9). Catalysed by nucleoside triphosphate diphosphatase: mazG.
GTP => GMP. GTP + H2O <=> GMP + Diphosphate (R00426, EC 3.6.1.9). Catalysed by nucleoside triphosphate diphosphatase: mazG.
UTP => UMP. UTP + H2O <=> UMP + Diphosphate (R00662, EC 3.6.1.9, 3.6.1.-). Catalysed by nucleoside triphosphate diphosphatase: mazG; nucleoside triphosphate pyrophosphatase: maf.
CTP => CMP. CTP + H2O <=> CMP + Diphosphate (R00515, EC 3.6.1.9, 3.6.1.-). Catalysed by nucleoside triphosphate diphosphatase: mazG; nucleoside triphosphate pyrophosphatase: maf.
